AGORA2 Moraxella catarrhalis CO72: Terpenoid backbone biosynthesis
Organism: Moraxella catarrhalis CO72
19 reactions and 15 genes.
Reactions are grouped by the subsystem they have in other AGORA2 strains.

reaction | equation | compartment | EC | gene rule | PMID
1-deoxy-D-xylulose 5-phosphate synthase | Glyceraldehyde 3-phosphate + H+ + Pyruvate => CO2 + 1-deoxy-D-xylulose 5-phosphate | cytoplasm | 4.1.3.37 | 857573.3.1968.peg | -
1-deoxy-D-xylulose reductoisomerase, reversible | 1-deoxy-D-xylulose 5-phosphate + H+ + NADPH <=> 2-C-methyl-D-erythritol 4-phosphate + NADP+ | cytoplasm | 1.1.1.267 | E9W_RS04235 or dxr | -
2-C-methyl-D-erythritol 4-phosphate cytidylyltransferase | 2-C-methyl-D-erythritol 4-phosphate + CTP + H+ => 4-(cytidine 5-diphospho)-2-C-methyl-D-erythritol + Diphosphate | cytoplasm | 2.7.7.60 | E9W_RS08435 or ispD | -
4-(cytidine 5-diphospho)-2-C-methyl-D-erythritol kinase | 4-(cytidine 5-diphospho)-2-C-methyl-D-erythritol + ATP => 2-phospho-4-(cytidine 5-diphospho)-2-C-methyl-D-erythritol + ADP + H+ | cytoplasm | 2.7.1.148 | E9W_RS05940 | -
2-C-methyl-D-erythritol 2,4-cyclodiphosphate synthase | 2-phospho-4-(cytidine 5-diphospho)-2-C-methyl-D-erythritol => 2-C-methyl-D-erythritol 2,4-cyclodiphosphate + CMP | cytoplasm | 4.6.1.12 | WP_036344357.1 or E9W_RS04445 | -
2C-methyl-D-erythritol 2,4 cyclodiphosphate dehydratase | 2-C-methyl-D-erythritol 2,4-cyclodiphosphate + NADH => 1-hydroxy-2-methyl-2-(E)-butenyl 4-diphosphate + H2O + NAD+ | cytoplasm | 1.17.7.1 | E9W_RS03250 | -
1-hydroxy-2-methyl-2-(E)-butenyl 4-diphosphate reductase (dmpp) | 1-hydroxy-2-methyl-2-(E)-butenyl 4-diphosphate + H+ + NADH => Dimethylallyl diphosphate + H2O + NAD+ | cytoplasm | 1.17.1.2 | E9W_RS06985 or WP_003658904.1 | -
Dimethylallyl-diphosphate:aspulvinone-E dimethylallyltransferase | Aspulvinone E + 2 Dimethylallyl diphosphate <=> Aspulvinone H + 2 Diphosphate | cytoplasm | - | E9W_RS08540 | -
4-hydroxy-3-methylbut-2-enyl diphosphate reductase (NADP), reversible | 1-hydroxy-2-methyl-2-(E)-butenyl 4-diphosphate + H+ + NADPH <=> Dimethylallyl diphosphate + H2O + NADP+ | cytoplasm | 1.17.1.2 | E9W_RS06985 or WP_003658904.1 | -
dimethylallyl-diphosphate:leachianone-G 2-dimethylallyltransferase | Dimethylallyl diphosphate + Leachianone G <=> Diphosphate + Sophoraflavanone G | cytoplasm | - | E9W_RS01855 | -
1-hydroxy-2-methyl-2-(E)-butenyl 4-diphosphate reductase (ipdp) | 1-hydroxy-2-methyl-2-(E)-butenyl 4-diphosphate + H+ + NADH => H2O + Isopentenyl diphosphate + NAD+ | cytoplasm | 1.17.1.2 | E9W_RS06985 or WP_003658904.1 | -
geranylgeranyltranstransferase | 2-trans,6-trans,10-trans-geranylgeranyl diphosphate(3-) + Isopentenyl diphosphate => all-trans-Pentaprenyl diphosphate + Diphosphate | cytoplasm | 2.5.1.81 | DQN50_RS05550 | -
trans-pentaprenyltranstransferase | Isopentenyl diphosphate + all-trans-Pentaprenyl diphosphate => all-trans-Hexaprenyl diphosphate + Diphosphate | cytoplasm | 2.5.1.90 | DQN50_RS05550 | -
trans-hexaprenyltranstransferase | all-trans-Hexaprenyl diphosphate + Isopentenyl diphosphate => all-trans-Heptaprenyl diphosphate + Diphosphate | cytoplasm | 2.5.1.30 | DQN50_RS05550 | -
all-trans-Heptaprenyltransferase | all-trans-Heptaprenyl diphosphate + Isopentenyl diphosphate => all-trans-Octaprenyl diphosphate + Diphosphate | cytoplasm | 2.5.1.90 | DQN50_RS05550 | -
All-trans-Octaprenyltransferase | Isopentenyl diphosphate + all-trans-Octaprenyl diphosphate => all-trans-Nonaprenyl diphosphate; solanesyl diphosphate + Diphosphate | cytoplasm | - | DQN50_RS05550 | -
solanesyl-diphosphate:4-hydroxybenzoate nonaprenyltransferase | 4-hydroxybenzoate + all-trans-Nonaprenyl diphosphate; solanesyl diphosphate <=> Nonaprenyl-4-hydroxybenzoate + Diphosphate | cytoplasm | - | E9W_RS08540 | -
isopentenyl-diphosphateNAD(P)+ oxidoreductase | 1-hydroxy-2-methyl-2-(E)-butenyl 4-diphosphate + H+ + NADPH => H2O + Isopentenyl diphosphate + NADP+ | cytoplasm | 1.17.1.2 | E9W_RS06985 or WP_003658904.1 | -
S-prenyl-L-cysteine:oxygen oxidoreductase | H2O + O2 + Prenyl-L-cysteine => L-cysteine + Hydrogen peroxide + Prenal | cytoplasm | - | msrA | -